Ribosome - Vibrio sp. B1Z05
KEGG pathway viq03010
Organism: Vibrio sp. B1Z05 (Prokaryotes > Bacteria > other Gammaproteobacteria > Vibrio)
Projected from a reference pathway through KEGG orthologs, so not all of it need apply to this organism.
Only part of this genome's gene assignments is listed here.
Class: Genetic Information Processing > Translation

Genes:
rplJ (QV280_12160): large subunit ribosomal protein L10 [K02864]
rplK (QV280_12170): large subunit ribosomal protein L11 [K02867]
rplN (QV280_01135): large subunit ribosomal protein L14 [K02874]
rplO (QV280_01180): large subunit ribosomal protein L15 [K02876]
rplP (QV280_01120): large subunit ribosomal protein L16 [K02878]
rplR (QV280_01165): large subunit ribosomal protein L18 [K02881]
rplT (QV280_05805): large subunit ribosomal protein L20 [K02887]
rplU (QV280_01370): large subunit ribosomal protein L21 [K02888]
rplW (QV280_01095): large subunit ribosomal protein L23 [K02892]
rplX (QV280_01140): large subunit ribosomal protein L24 [K02895]
rplY (QV280_06995): large subunit ribosomal protein L25 [K02897]
rpmB (QV280_00690): large subunit ribosomal protein L28 [K02902]
rpmC (QV280_01125): large subunit ribosomal protein L29 [K02904]
rplC (QV280_01085): large subunit ribosomal protein L3 [K02906]
rpmD (QV280_01175): large subunit ribosomal protein L30 [K02907]
rpmE (QV280_00820): large subunit ribosomal protein L31 [K02909]
rpmG (QV280_00695): large subunit ribosomal protein L33 [K02913]
rpmH (QV280_12935): 50S ribosomal protein L34 [K02914]
rpmJ (QV280_01190): large subunit ribosomal protein L36 [K02919]
rplE (QV280_01145): large subunit ribosomal protein L5 [K02931]
rplF (QV280_01160): 50S ribosomal protein L6 [K02933]
rplI (QV280_11455): large subunit ribosomal protein L9 [K02939]
rpsA (QV280_07960): small subunit ribosomal protein S1 [K02945]
rpsL (QV280_01060): small subunit ribosomal protein S12 [K02950]
rpsN (QV280_01150): small subunit ribosomal protein S14 [K02954]
rpsQ (QV280_01130): small subunit ribosomal protein S17 [K02961]
rpsR (QV280_11460): small subunit ribosomal protein S18 [K02963]
rpsS (QV280_01105): small subunit ribosomal protein S19 [K02965]
rpsB (QV280_09435): small subunit ribosomal protein S2 [K02967]
rpsU (QV280_11230): small subunit ribosomal protein S21 [K02970]
rpsD (QV280_01205): small subunit ribosomal protein S4 [K02986]
rpsE (QV280_01170): small subunit ribosomal protein S5 [K02988]
rpsF (QV280_11470): small subunit ribosomal protein S6 [K02990]
rpsG (QV280_01065): small subunit ribosomal protein S7 [K02992]
rpsH (QV280_01155): small subunit ribosomal protein S8 [K02994]
rpsI (QV280_01860): small subunit ribosomal protein S9 [K02996]
